Pentose and glucuronate interconversions in Gardnerella vaginalis
Subsystem of 2702.343 (emmamglass/Gardnerella_Pangenome), a genome-scale metabolic model of Gardnerella vaginalis. It holds 8 reactions and 8 genes.
The model file names no subsystems; reactions are grouped by the subsystem or pathway that their identifiers have in BiGG, VMH, KEGG or MetaCyc, so a group may be only a fragment of its pathway.
Identifiers like lpl:lp_3556 are KEGG genes, often of other species, which seem to stand in for this genome's matching genes.

reaction | equation | compartment | EC | gene rule | PMID
rxn15219_c: ATP:D-ribulose 5-phosphotransferase | alpha-D-Ribulose + ATP <-> D-Ribulose5-phosphate + ADP + H+ | cytosol | 2.7.1.16 | lpl:lp_3556 | -
rxn38117_c: GALU | UTP + Glucose-1-phosphate <-> PPi + UDP-glucose | cytosol | 2.7.7.9 | gvh:HMPREF9231_0746 | -
rxn15245_c: L-Arabinose aldose-ketose-isomerase | alpha-L-Arabinose <-> L-Ribulose | cytosol | 5.3.1.4 | gvg:HMPREF0421_20374 | -
rxn01763_c: ATP:L-ribulose 5-phosphotransferase | L-Ribulose + ATP <-> L-ribulose-5-phosphate + ADP + H+ | cytosol | 2.7.1.16 | lpl:lp_3556 | -
rxn04082_c: L-ribulose-5-phosphate 4-epimerase | L-ribulose-5-phosphate <-> D-Xylulose5-phosphate | cytosol | 5.1.3.4 | gvh:HMPREF9231_1182 | -
rxn32122_c: Xylulokinase | D-Lyxulose + ATP <-> ADP + H+ + D-Xylulose5-phosphate | cytosol | 2.7.1.17 | bgx:ESN35_08215 | -
rxn01306_c: 2-Dehydro-3-Deoxy-D-Pentonate Glycolaldehyde-Lyase (Pyruvate-Forming) | 2-Dehydro-3-deoxy-D-xylonate <-> Glycolaldehyde + Pyruvate | cytosol | 4.1.2.28 | est:DN752_12410 or gvg:HMPREF0421_20691 | -
rxn38835_c: D-xylose aldose-ketose-isomerase | alpha-D-Xylose <-> D-Lyxulose | cytosol | 5.3.1.5 | bad:BAD_0422 | -